A KEGG organism pathway
Organism: Lodderomyces elongisporus (Eukaryotes > Fungi > Ascomycetes > Pichiomycetes)
Projected from a reference pathway through KEGG orthologs, so not all of it need apply to this organism.

[Reactions]
6-Hydroxyhexanoic acid => Adipate semialdehyde. 6-Hydroxyhexanoic acid + NADP+ <=> Adipate semialdehyde + NADPH + H+ (R05231, EC 1.1.1.2). Catalysed by alcohol dehydrogenase (NADP+): PVL30_005532, PVL30_005650.
1-Hydroxymethylnaphthalene => 1-Naphthaldehyde. 1-Hydroxymethylnaphthalene + NAD+ <=> 1-Naphthaldehyde + NADH + H+ (R06917, EC 1.1.1.1). Catalysed by S-(hydroxymethyl)glutathione dehydrogenase / alcohol dehydrogenase: FDH1_1 (PVL30_002373); alcohol dehydrogenase, propanol-preferring: PVL30_000117, ADH1_1 (PVL30_000365), PVL30_001939, PVL30_003352, ADH1_2 (PVL30_004826).
(2-Naphthyl)methanol => 2-Naphthaldehyde. (2-Naphthyl)methanol + NAD+ <=> 2-Naphthaldehyde + NADH + H+ (R06927, EC 1.1.1.1). Catalysed by S-(hydroxymethyl)glutathione dehydrogenase / alcohol dehydrogenase: FDH1_1; alcohol dehydrogenase, propanol-preferring: PVL30_000117, ADH1_1, PVL30_001939, PVL30_003352, ADH1_2.

The pathway described above: Degradation of aromatic compounds - Lodderomyces elongisporus
KEGG pathway lel01220
Class: Pathway map
